iCN718 strain model 470.3352: Valine, leucine and isoleucine degradation
Organism: Acinetobacter baumannii strain 470.3352
14 reactions and 27 genes.

1. Branched-chain-amino-acid transaminase
   (S)-3-Methyl-2-oxopentanoate + L-Glutamate ⇌ 2-Oxoglutarate + L-Isoleucine  (cytosol)
   Genes: ABAYE0577

2. ACCDH
   Butanoyl-CoA + FAD ⇌ 3-Methylbut-2-enoyl-CoA + FADH2  (cytosol)
   Genes: (ABAYE0476 or ABAYE2013) or ABAYE2288

3. HVE
   3-Hydroxyisovaleryl-CoA ⇌ 3-Methylbut-2-enoyl-CoA + H2O  (cytosol)

4. MCTC_1
   3-Methylbut-2-enoyl-CoA + ATP C10H12N5O13P3 + Bicarbonate → 3-Methylglutaconyl-CoA + ADP C10H12N5O10P2 + Phosphate  (cytosol)
   Genes: ABAYE3079

5. HACDH
   H+ + (S)-Methylmalonate semialdehyde + NADH ⇌ S-3-hydroxyisobutyrate + NAD+  (cytosol)
   Genes: ABAYE1411 or ABAYE2460 or ABAYE3470

6. HIBUTD
   S-3-hydroxyisobutyrate + NAD+ → H+ + Malonate semialdehyde + NADH  (cytosol)
   Genes: ABAYE3767

7. MADH
   (S)-Methylmalonate semialdehyde + NAD+ → CO2 + Methylmalonate + NADH  (cytosol)
   Genes: ABAYE1028 or ABAYE1460 or ABAYE2333 or ABAYE2837

8. R02661
   FAD + Isobutyryl-CoA ⇌ 2-Methylprop-2-enoyl-CoA + FADH2  (cytosol)
   Genes: ABAYE0476 or ABAYE2013

9. 3-hydroxyacyl-CoA dehydratase (3-hydroxyisobutyryl-CoA) (mitochondria), EC 4.2.1.17
   2-Methylprop-2-enoyl-CoA + H2O → (S)-3-Hydroxyisobutyryl-CoA  (cytosol)
   Genes: ABAYE0482 or ABAYE0915 or ABAYE2065 or ABAYE2290 or ABAYE2304 or ABAYE2311 or ABAYE2369 or ABAYE2370 or ABAYE2852 or ABAYE3186 or ABAYE3763 or ABAYE3764

10. 2-oxoisovalerate dehydrogenase (acylating; 3-methyl-2-oxopentanoate), EC 1.3.99.3
   2-Methylbutanoyl-CoA + FAD ⇌ Trans-2-Methylbut-2-enoyl-CoA + FADH2  (cytosol)
   Genes: ABAYE0476 or ABAYE2013

11. 2 Methylprop 2 enoyl CoA  2 Methylbut 2 enoyl CoA, EC 4.2.1.17
   Trans-2-Methylbut-2-enoyl-CoA + H2O → (S)-3-Hydroxy-2-methylbutyryl-CoA  (cytosol)
   Genes: ABAYE0482 or ABAYE0915 or ABAYE2065 or ABAYE2290 or ABAYE2304 or ABAYE2311 or ABAYE2369 or ABAYE2370 or ABAYE2852 or ABAYE3186 or ABAYE3763 or ABAYE3764

12. 3 hydroxyacyl CoA dehydrogenase  2 Methylacetoacetyl CoA, EC 1.1.1.178, 1.1.1.35
   (S)-3-Hydroxy-2-methylbutyryl-CoA + NAD+ ⇌ 2-Methyl-3-acetoacetyl-CoA + H+ + NADH  (cytosol)
   Genes: ABAYE1411 or ABAYE2460 or ABAYE3470

13. 2-Methylacetyl-CoA thiolase, EC 2.3.1.16, 2.3.1.9
   2-Methyl-3-acetoacetyl-CoA + CoA → Acetyl-CoA + Propanoyl-CoA  (cytosol)
   Genes: ABAYE3471

14. OOAP
   L-Alanine + (S)-Methylmalonate semialdehyde ⇌ L-3-Aminoisobutanoate + Pyruvate  (cytosol)
   Genes: ABAYE1295